EMBL GEMs Arcobacter butzleri RM4018: Pyruvate metabolism
Organism: Arcobacter butzleri RM4018
5 reactions and 7 genes.
The model file names no subsystems; reactions are grouped by the subsystem or pathway that their identifiers have in BiGG, VMH, KEGG or MetaCyc, so a group may be only a fragment of its pathway.

1. Acetate kinase (ACKr), EC 2.7.2.15
   Acetate + ATP <=> Acetyl phosphate + ADP  (cytosol)
   Genes: ABU_RS02460 [WP_004510562_1] or ABU_RS02470 [WP_004510564_1] or purT [WP_012012039_1] or ABU_RS02480 [WP_012012306_1]

2. Phosphotransacetylase (PTAr), EC 2.3.1.8
   Acetyl-CoA + Phosphate <=> Acetyl phosphate + CoA  (cytosol)
   Genes: pta [WP_012012304_1]

3. Oxaloacetate decarboxylase (OAADC), EC 4.1.1.3
   H+ + Oxaloacetate => CO2 + Pyruvate  (cytosol)
   Genes: ABU_RS00885 [WP_004511361_1]

4. Alcohol dehydrogenase  reverse rxn  acetaldehyde   ethanol (ALCD2ir), EC 1.1.1.71
   Acetaldehyde + H+ + NADH => Ethanol + NAD+  (cytosol)
   Genes: ABU_RS00135 [WP_012011945_1]

5. Alcohol dehydrogenase (ethanol) (ALCD2x), EC 1.1.1.71
   Ethanol + NAD+ <=> Acetaldehyde + H+ + NADH  (cytosol)
   Genes: ABU_RS00135 [WP_012011945_1]